One subsystem of iML1515_04132017 (SBRG/iML1515_GP), a genome-scale metabolic model of Escherichia coli str. K-12 substr. MG1655: 246 reactions and 24 genes (part 2 of 2).

123. Phospholipase A1 (phosphatidylethanolamine, n-C16:0) (periplasm), EC 3.1.1.32
   H2O + phosphatidylethanolamine (dihexadecanoyl, n-C16:0) -> 2-Acyl-sn-glycero-3-phosphoethanolamine (n-C16:0) + H+ + Hexadecanoate (n-C16:0)  (periplasm)
   Genes: pldA

124. Phospholipase A1 (phosphatidylethanolamine, n-C16:1) (periplasm)
   H2O + phosphatidylethanolamine (dihexadec-9enoyl, n-C16:1) -> Hexadecenoate (n-C16:1) + 2-Acyl-sn-glycero-3-phosphoethanolamine (n-C16:1) + H+  (periplasm)
   Genes: pldA

125. Phospholipase A1 (phosphatidylethanolamine, n-C12:0) (periplasm)
   phosphatidylethanolamine (didodecanoyl, n-C12:0) + H2O -> 2-Acyl-sn-glycero-3-phosphoethanolamine (n-C12:0) + Dodecanoate (n-C12:0) + H+  (periplasm)
   Genes: pldA

126. Phospholipase A1 (phosphatidylethanolamine, n-C18:1) (periplasm)
   phosphatidylethanolamine (dioctadec-11-enoyl, n-C18:1) + H2O -> 2-Acyl-sn-glycero-3-phosphoethanolamine (n-C18:1) + octadecenoate (n-C18:1) + H+  (periplasm)
   Genes: pldA

127. phosphatidylglycerol phosphate phosphatase (periplasm, n-C14:0)
   H2O + Phosphatidylglycerophosphate (ditetradecanoyl, n-C14:0) -> Phosphate + Phosphatidylglycerol (ditetradecanoyl, n-C14:0)  (periplasm)
   Genes: pgpA or pgpB

128. Phospholipase A1 (phosphatidylglycerol, n-C14:0) (periplasm)
   Phosphatidylglycerol (ditetradecanoyl, n-C14:0) + H2O -> 2-Acyl-sn-glycero-3-phosphoglycerol (n-C14:0) + tetradecanoate (n-C14:0) + H+  (periplasm)
   Genes: pldA

129. Phospholipase A2 (phosphatidylglycerol, n-C14:0) (periplasm)
   H2O + Phosphatidylglycerol (ditetradecanoyl, n-C14:0) -> 1-Acyl-sn-glycero-3-phosphoglycerol (n-C14:0) + tetradecanoate (n-C14:0) + H+  (periplasm)
   Genes: pldA

130. Lysophospholipase L1 (2-acylglycerophosphoglycerol, n-C14:0) (periplasm)
   H2O + 1-Acyl-sn-glycero-3-phosphoglycerol (n-C14:0) -> Glycerophosphoglycerol + tetradecanoate (n-C14:0) + H+  (periplasm)
   Genes: tesA

131. Glycerophosphodiester phosphodiesterase (Glycerophosphoglycerol), EC 3.1.4.46
   Glycerophosphoglycerol + H2O -> Glycerol 3-phosphate + Glycerol + H+  (periplasm)
   Genes: glpQ

132. cardiolipin synthase (periplasmic, n-C18:0)
   2 Phosphatidylglycerol (dioctadecanoyl, n-C18:0) <-> cardiolipin (tetraoctadecanoyl, n-C18:0) + Glycerol  (periplasm)
   Genes: clsA or clsB

133. cardiolipin hydrolase (periplasm, n-C18:0)
   cardiolipin (tetraoctadecanoyl, n-C18:0) + H2O -> 1,2-dioctadecanoyl-sn-glycerol 3-phosphate + Phosphatidylglycerol (dioctadecanoyl, n-C18:0) + H+  (periplasm)

134. Phosphatidate phosphatase (periplasmic, n-C18:0)
   H2O + 1,2-dioctadecanoyl-sn-glycerol 3-phosphate -> Phosphate + 1,2-Diacyl-sn-glycerol (dioctadecanoyl, n-C18:0)  (periplasm)
   Genes: pgpB

135. Phospholipase A2 (phosphatidate, n-C18:0) (periplasm), EC 3.1.1.4
   H2O + 1,2-dioctadecanoyl-sn-glycerol 3-phosphate -> octadecanoate (n-C18:0) + 1-octadecanoyl-sn-glycerol 3-phosphate + H+  (periplasm)
   Genes: pldA

136. Lysophospholipase L1 (2-acylglycerophosphotidate, n-C18:0) (periplasm), EC 3.1.1.5
   1-octadecanoyl-sn-glycerol 3-phosphate + H2O -> Glycerol 3-phosphate + octadecanoate (n-C18:0) + H+  (periplasm)
   Genes: tesA

137. Phospholipase A1 (phosphatidate, n-C18:0) (periplasm), EC 3.1.1.32
   H2O + 1,2-dioctadecanoyl-sn-glycerol 3-phosphate -> 2-octadecanoyl-sn-glycerol 3-phosphate + octadecanoate (n-C18:0)  (periplasm)
   Genes: pldA

138. Phospholipase A1 (phosphatidylglycerol, n-C18:0) (periplasm)
   H2O + Phosphatidylglycerol (dioctadecanoyl, n-C18:0) -> octadecanoate (n-C18:0) + 2-Acyl-sn-glycero-3-phosphoglycerol (n-C18:0) + H+  (periplasm)
   Genes: pldA

139. Phospholipase A2 (phosphatidylglycerol, n-C18:0) (periplasm)
   H2O + Phosphatidylglycerol (dioctadecanoyl, n-C18:0) -> 1-Acyl-sn-glycero-3-phosphoglycerol (n-C18:0) + octadecanoate (n-C18:0) + H+  (periplasm)
   Genes: pldA

140. Lysophospholipase L1 (2-acylglycerophosphoglycerol, n-C18:0) (periplasm)
   1-Acyl-sn-glycero-3-phosphoglycerol (n-C18:0) + H2O -> Glycerophosphoglycerol + octadecanoate (n-C18:0) + H+  (periplasm)
   Genes: tesA

141. cardiolipin synthase (periplasmic, n-C18:1)
   2 Phosphatidylglycerol (dioctadec-11-enoyl, n-C18:1) <-> cardiolipin (tetraoctadec-11-enoyl, n-C18:1) + Glycerol  (periplasm)
   Genes: clsA or clsB

142. cardiolipin hydrolase (periplasm, n-C18:1)
   H2O + cardiolipin (tetraoctadec-11-enoyl, n-C18:1) -> Phosphatidylglycerol (dioctadec-11-enoyl, n-C18:1) + 1,2-dioctadec-11-enoyl-sn-glycerol 3-phosphate + H+  (periplasm)

143. Phospholipase A1 (phosphatidate, n-C18:1) (periplasm)
   H2O + 1,2-dioctadec-11-enoyl-sn-glycerol 3-phosphate -> octadecenoate (n-C18:1) + 2-octadec-11-enoyl-sn-glycerol 3-phosphate  (periplasm)
   Genes: pldA

144. Phospholipase A2 (phosphatidate, n-C18:1) (periplasm)
   H2O + 1,2-dioctadec-11-enoyl-sn-glycerol 3-phosphate -> octadecenoate (n-C18:1) + 1-octadec-11-enoyl-sn-glycerol 3-phosphate + H+  (periplasm)
   Genes: pldA

145. Lysophospholipase L1 (2-acylglycerophosphotidate, n-C18:1) (periplasm)
   1-octadec-11-enoyl-sn-glycerol 3-phosphate + H2O -> Glycerol 3-phosphate + octadecenoate (n-C18:1) + H+  (periplasm)
   Genes: tesA

146. Phosphatidate phosphatase (periplasmic, n-C18:1)
   H2O + 1,2-dioctadec-11-enoyl-sn-glycerol 3-phosphate -> Phosphate + 1,2-Diacyl-sn-glycerol (dioctadec-11-enoyl, n-C18:1)  (periplasm)
   Genes: pgpB

147. Phospholipase A1 (phosphatidylglycerol, n-C18:1) (periplasm)
   H2O + Phosphatidylglycerol (dioctadec-11-enoyl, n-C18:1) -> octadecenoate (n-C18:1) + 2-Acyl-sn-glycero-3-phosphoglycerol (n-C18:1) + H+  (periplasm)
   Genes: pldA

148. Phospholipase A2 (phosphatidylglycerol, n-C18:1) (periplasm)
   Phosphatidylglycerol (dioctadec-11-enoyl, n-C18:1) + H2O -> 1-Acyl-sn-glycero-3-phosphoglycerol (n-C18:1) + octadecenoate (n-C18:1) + H+  (periplasm)
   Genes: pldA

149. Lysophospholipase L1 (2-acylglycerophosphoglycerol, n-C18:1) (periplasm)
   1-Acyl-sn-glycero-3-phosphoglycerol (n-C18:1) + H2O -> Glycerophosphoglycerol + octadecenoate (n-C18:1) + H+  (periplasm)
   Genes: tesA

150. cardiolipin synthase (periplasmic, n-C12:0)
   2 Phosphatidylglycerol (didodecanoyl, n-C12:0) <-> Glycerol + cardiolipin (tetradodecanoyl, n-C12:0)  (periplasm)
   Genes: clsB or clsA

151. cardiolipin hydrolase (periplasm, n-C12:0)
   H2O + cardiolipin (tetradodecanoyl, n-C12:0) -> 1,2-didodecanoyl-sn-glycerol 3-phosphate + Phosphatidylglycerol (didodecanoyl, n-C12:0) + H+  (periplasm)

152. Phosphatidate phosphatase (periplasmic, n-C12:0)
   H2O + 1,2-didodecanoyl-sn-glycerol 3-phosphate -> Phosphate + 1,2-Diacyl-sn-glycerol (didodecanoyl, n-C12:0)  (periplasm)
   Genes: pgpB

153. Phospholipase A2 (phosphatidate, n-C12:0) (periplasm), EC 3.1.1.4
   H2O + 1,2-didodecanoyl-sn-glycerol 3-phosphate -> 1-dodecanoyl-sn-glycerol 3-phosphate + Dodecanoate (n-C12:0) + H+  (periplasm)
   Genes: pldA

154. Lysophospholipase L1 (2-acylglycerophosphotidate, n-C12:0) (periplasm), EC 3.1.1.5
   1-dodecanoyl-sn-glycerol 3-phosphate + H2O -> Glycerol 3-phosphate + Dodecanoate (n-C12:0) + H+  (periplasm)
   Genes: tesA

155. Phospholipase A1 (phosphatidate, n-C12:0) (periplasm), EC 3.1.1.32
   H2O + 1,2-didodecanoyl-sn-glycerol 3-phosphate -> Dodecanoate (n-C12:0) + 2-dodecanoyl-sn-glycerol 3-phosphate  (periplasm)
   Genes: pldA

156. Phospholipase A1 (phosphatidylglycerol, n-C12:0) (periplasm)
   H2O + Phosphatidylglycerol (didodecanoyl, n-C12:0) -> Dodecanoate (n-C12:0) + H+ + 2-Acyl-sn-glycero-3-phosphoglycerol (n-C12:0)  (periplasm)
   Genes: pldA

157. Phospholipase A2 (phosphatidylglycerol, n-C12:0) (periplasm)
   H2O + Phosphatidylglycerol (didodecanoyl, n-C12:0) -> Dodecanoate (n-C12:0) + 1-Acyl-sn-glycero-3-phosphoglycerol (n-C12:0) + H+  (periplasm)
   Genes: pldA

158. Lysophospholipase L1 (2-acylglycerophosphoglycerol, n-C12:0) (periplasm)
   H2O + 1-Acyl-sn-glycero-3-phosphoglycerol (n-C12:0) -> Glycerophosphoglycerol + Dodecanoate (n-C12:0) + H+  (periplasm)
   Genes: tesA

159. cardiolipin synthase (periplasmic, n-C16:0)
   2 Phosphatidylglycerol (dihexadecanoyl, n-C16:0) <-> cardiolipin (tetrahexadecanoyl, n-C16:0) + Glycerol  (periplasm)
   Genes: clsB or clsA

160. cardiolipin hydrolase (periplasm, n-C16:0)
   H2O + cardiolipin (tetrahexadecanoyl, n-C16:0) -> Phosphatidylglycerol (dihexadecanoyl, n-C16:0) + 1,2-dihexadecanoyl-sn-glycerol 3-phosphate + H+  (periplasm)

161. Phosphatidate phosphatase (periplasmic, n-C16:0), EC 3.1.3.4
   H2O + 1,2-dihexadecanoyl-sn-glycerol 3-phosphate -> Phosphate + 1,2-Diacyl-sn-glycerol (dihexadecanoyl, n-C16:0)  (periplasm)
   Genes: pgpB

162. Phospholipase A2 (phosphatidate, n-C16:0) (periplasm), EC 3.1.1.4
   H2O + 1,2-dihexadecanoyl-sn-glycerol 3-phosphate -> 1-hexadecanoyl-sn-glycerol 3-phosphate + H+ + Hexadecanoate (n-C16:0)  (periplasm)
   Genes: pldA

163. Lysophospholipase L1 (2-acylglycerophosphotidate, n-C16:0) (periplasm), EC 3.1.1.5
   H2O + 1-hexadecanoyl-sn-glycerol 3-phosphate -> Glycerol 3-phosphate + H+ + Hexadecanoate (n-C16:0)  (periplasm)
   Genes: tesA

164. Phospholipase A1 (phosphatidate, n-C16:0) (periplasm), EC 3.1.1.32
   H2O + 1,2-dihexadecanoyl-sn-glycerol 3-phosphate -> 2-hexadecanoyl-sn-glycerol 3-phosphate + Hexadecanoate (n-C16:0)  (periplasm)
   Genes: pldA

165. Phospholipase A2 (phosphatidylglycerol, n-C16:0) (periplasm)
   Phosphatidylglycerol (dihexadecanoyl, n-C16:0) + H2O -> 1-Acyl-sn-glycero-3-phosphoglycerol (n-C16:0) + H+ + Hexadecanoate (n-C16:0)  (periplasm)
   Genes: pldA

166. Lysophospholipase L1 (2-acylglycerophosphoglycerol, n-C16:0) (periplasm)
   H2O + 1-Acyl-sn-glycero-3-phosphoglycerol (n-C16:0) -> Glycerophosphoglycerol + H+ + Hexadecanoate (n-C16:0)  (periplasm)
   Genes: tesA

167. Phospholipase A1 (phosphatidylglycerol, n-C16:0) (periplasm)
   Phosphatidylglycerol (dihexadecanoyl, n-C16:0) + H2O -> 2-Acyl-sn-glycero-3-phosphoglycerol (n-C16:0) + H+ + Hexadecanoate (n-C16:0)  (periplasm)
   Genes: pldA

168. cardiolipin synthase (periplasmic, n-C16:1)
   2 Phosphatidylglycerol (dihexadec-9-enoyl, n-C16:1) <-> cardiolipin (tetrahexadec-9-enoyl, n-C16:1) + Glycerol  (periplasm)
   Genes: clsA or clsB

169. cardiolipin hydrolase (periplasm, n-C16:1)
   H2O + cardiolipin (tetrahexadec-9-enoyl, n-C16:1) -> 1,2-dihexadec-9-enoyl-sn-glycerol 3-phosphate + H+ + Phosphatidylglycerol (dihexadec-9-enoyl, n-C16:1)  (periplasm)

170. Phosphatidate phosphatase (periplasmic, n-C16:1)
   H2O + 1,2-dihexadec-9-enoyl-sn-glycerol 3-phosphate -> Phosphate + 1,2-Diacyl-sn-glycerol (dihexadec-9-enoyl, n-C16:1)  (periplasm)
   Genes: pgpB

171. Phospholipase A2 (phosphatidate, n-C16:1) (periplasm)
   1,2-dihexadec-9-enoyl-sn-glycerol 3-phosphate + H2O -> 1-hexadec-9-enoyl-sn-glycerol 3-phosphate + Hexadecenoate (n-C16:1) + H+  (periplasm)
   Genes: pldA

172. Lysophospholipase L1 (2-acylglycerophosphotidate, n-C16:1) (periplasm)
   1-hexadec-9-enoyl-sn-glycerol 3-phosphate + H2O -> Glycerol 3-phosphate + Hexadecenoate (n-C16:1) + H+  (periplasm)
   Genes: tesA

173. Phospholipase A1 (phosphatidate, n-C16:1) (periplasm)
   H2O + 1,2-dihexadec-9-enoyl-sn-glycerol 3-phosphate -> Hexadecenoate (n-C16:1) + 2-hexadec-9-enoyl-sn-glycerol 3-phosphate  (periplasm)
   Genes: pldA

174. Phospholipase A1 (phosphatidylglycerol, n-C16:1) (periplasm)
   Phosphatidylglycerol (dihexadec-9-enoyl, n-C16:1) + H2O -> 2-Acyl-sn-glycero-3-phosphoglycerol (n-C16:1) + Hexadecenoate (n-C16:1) + H+  (periplasm)
   Genes: pldA

175. Phospholipase A2 (phosphatidylglycerol, n-C16:1) (periplasm)
   Phosphatidylglycerol (dihexadec-9-enoyl, n-C16:1) + H2O -> 1-Acyl-sn-glycero-3-phosphoglycerol (n-C16:1) + Hexadecenoate (n-C16:1) + H+  (periplasm)
   Genes: pldA

176. Lysophospholipase L1 (2-acylglycerophosphoglycerol, n-C16:1) (periplasm)
   H2O + 1-Acyl-sn-glycero-3-phosphoglycerol (n-C16:1) -> Hexadecenoate (n-C16:1) + Glycerophosphoglycerol + H+  (periplasm)
   Genes: tesA

177. cardiolipin synthase (periplasmic, n-C14:0)
   2 Phosphatidylglycerol (ditetradecanoyl, n-C14:0) <-> cardiolipin (tetratetradecanoyl, n-C14:0) + Glycerol  (periplasm)
   Genes: clsA or clsB

178. cardiolipin hydrolase (periplasm, n-C14:0)
   H2O + cardiolipin (tetratetradecanoyl, n-C14:0) -> 1,2-ditetradecanoyl-sn-glycerol 3-phosphate + Phosphatidylglycerol (ditetradecanoyl, n-C14:0) + H+  (periplasm)

179. Phosphatidate phosphatase (periplasmic, n-C14:0)
   1,2-ditetradecanoyl-sn-glycerol 3-phosphate + H2O -> Phosphate + 1,2-Diacyl-sn-glycerol (ditetradecanoyl, n-C14:0)  (periplasm)
   Genes: pgpB

180. Phospholipase A2 (phosphatidate, n-C14:0) (periplasm), EC 3.1.1.4
   1,2-ditetradecanoyl-sn-glycerol 3-phosphate + H2O -> 1-tetradecanoyl-sn-glycerol 3-phosphate + H+ + tetradecanoate (n-C14:0)  (periplasm)
   Genes: pldA

181. Lysophospholipase L1 (2-acylglycerophosphotidate, n-C14:0) (periplasm), EC 3.1.1.5
   1-tetradecanoyl-sn-glycerol 3-phosphate + H2O -> Glycerol 3-phosphate + tetradecanoate (n-C14:0) + H+  (periplasm)
   Genes: tesA

182. Phospholipase A1 (phosphatidate, n-C14:0) (periplasm), EC 3.1.1.32
   1,2-ditetradecanoyl-sn-glycerol 3-phosphate + H2O -> tetradecanoate (n-C14:0) + 2-tetradecanoyl-sn-glycerol 3-phosphate  (periplasm)
   Genes: pldA

183. cardiolipin synthase (periplasmic, n-C14:1)
   2 Phosphatidylglycerol (ditetradec-7-enoyl, n-C14:1) <-> cardiolipin (tetratetradec-7-enoyl, n-C14:1) + Glycerol  (periplasm)
   Genes: clsA or clsB

184. cardiolipin hydrolase (periplasm, n-C14:1)
   cardiolipin (tetratetradec-7-enoyl, n-C14:1) + H2O -> Phosphatidylglycerol (ditetradec-7-enoyl, n-C14:1) + 1,2-ditetradec-7-enoyl-sn-glycerol 3-phosphate + H+  (periplasm)

185. Phosphatidate phosphatase (periplasmic, n-C14:1)
   H2O + 1,2-ditetradec-7-enoyl-sn-glycerol 3-phosphate -> Phosphate + 1,2-Diacyl-sn-glycerol (ditetradec-7-enoyl, n-C14:1)  (periplasm)
   Genes: pgpB

186. Phospholipase A2 (phosphatidate, n-C14:1) (periplasm), EC 3.1.1.4
   H2O + 1,2-ditetradec-7-enoyl-sn-glycerol 3-phosphate -> tetradecenoate (n-C14:1) + 1-tetradec-7-enoyl-sn-glycerol 3-phosphate + H+  (periplasm)
   Genes: pldA

187. Lysophospholipase L1 (2-acylglycerophosphotidate, n-C14:1) (periplasm), EC 3.1.1.5
   1-tetradec-7-enoyl-sn-glycerol 3-phosphate + H2O -> Glycerol 3-phosphate + tetradecenoate (n-C14:1) + H+  (periplasm)
   Genes: tesA

188. Phospholipase A1 (phosphatidate, n-C14:1) (periplasm), EC 3.1.1.32
   H2O + 1,2-ditetradec-7-enoyl-sn-glycerol 3-phosphate -> tetradecenoate (n-C14:1) + 2-tetradec-7-enoyl-sn-glycerol 3-phosphate  (periplasm)
   Genes: pldA

189. Phospholipase A1 (phosphatidylglycerol, n-C14:1) (periplasm)
   H2O + Phosphatidylglycerol (ditetradec-7-enoyl, n-C14:1) -> 2-Acyl-sn-glycero-3-phosphoglycerol (n-C14:1) + tetradecenoate (n-C14:1) + H+  (periplasm)
   Genes: pldA

190. Phospholipase A2 (phosphatidylglycerol, n-C14:1) (periplasm)
   H2O + Phosphatidylglycerol (ditetradec-7-enoyl, n-C14:1) -> tetradecenoate (n-C14:1) + 1-Acyl-sn-glycero-3-phosphoglycerol (n-C14:1) + H+  (periplasm)
   Genes: pldA

191. Lysophospholipase L1 (2-acylglycerophosphoglycerol, n-C14:1) (periplasm)
   H2O + 1-Acyl-sn-glycero-3-phosphoglycerol (n-C14:1) -> Glycerophosphoglycerol + tetradecenoate (n-C14:1) + H+  (periplasm)
   Genes: tesA

192. phosphatidylglycerol phosphate phosphatase (periplasm, n-C14:1)
   H2O + Phosphatidylglycerophosphate (ditetradec-7-enoyl, n-C14:1) -> Phosphate + Phosphatidylglycerol (ditetradec-7-enoyl, n-C14:1)  (periplasm)
   Genes: pgpA or pgpB

193. phosphatidylglycerol phosphate phosphatase (periplasm, n-C16:0), EC 3.1.3.27
   H2O + Phosphatidylglycerophosphate (dihexadecanoyl, n-C16:0) -> Phosphate + Phosphatidylglycerol (dihexadecanoyl, n-C16:0)  (periplasm)
   Genes: pgpA or pgpB

194. phosphatidylglycerol phosphate phosphatase (periplasm, n-C18:0), EC 3.1.3.27
   H2O + Phosphatidylglycerophosphate (dioctadecanoyl, n-C18:0) -> Phosphate + Phosphatidylglycerol (dioctadecanoyl, n-C18:0)  (periplasm)
   Genes: pgpA or pgpB

195. Phospholipase A1 (phosphatidylethanolamine, n-C18:0) (periplasm), EC 3.1.1.32
   phosphatidylethanolamine (dioctadecanoyl, n-C18:0) + H2O -> 2-Acyl-sn-glycero-3-phosphoethanolamine (n-C18:0) + octadecanoate (n-C18:0) + H+  (periplasm)
   Genes: pldA

196. Glycerophosphodiester phosphodiesterase (Glycerophosphoserine), EC 3.1.4.46
   Glycerophosphoserine + H2O -> Glycerol 3-phosphate + L-Serine + H+  (cytosol)
   Genes: ugpQ

197. Lysophospholipase L2 (2-acylglycerophosphotidate, n-C14:1), EC 3.1.1.5
   H2O + 2-tetradec-7-enoyl-sn-glycerol 3-phosphate -> Glycerol 3-phosphate + 2 H+ + tetradecenoate (n-C14:1)  (cytosol)
   Genes: pldB

198. Phospholipase A2 (phosphatidylethanolamine, n-C14:0) (periplasm)
   H2O + phosphatidylethanolamine (ditetradecanoyl, n-C14:0) -> tetradecanoate (n-C14:0) + H+ + 1-Acyl-sn-glycero-3-phosphoethanolamine (n-C14:0)  (periplasm)
   Genes: pldA

199. Lysophospholipase L1 (2-acylglycerophosphoethanolamine, n-C14:0) (periplasm)
   H2O + 1-Acyl-sn-glycero-3-phosphoethanolamine (n-C14:0) -> tetradecanoate (n-C14:0) + sn-Glycero-3-phosphoethanolamine + H+  (periplasm)
   Genes: tesA

200. Glycerophosphodiester phosphodiesterase (Glycerophosphoethanolamine), EC 3.1.4.2, 3.1.4.46
   sn-Glycero-3-phosphoethanolamine + H2O -> Glycerol 3-phosphate + Ethanolamine + H+  (periplasm)
   Genes: glpQ

201. Phospholipase A2 (phosphatidylethanolamine, n-C16:0) (periplasm)
   H2O + phosphatidylethanolamine (dihexadecanoyl, n-C16:0) -> 1-Acyl-sn-glycero-3-phosphoethanolamine (n-C16:0) + H+ + Hexadecanoate (n-C16:0)  (periplasm)
   Genes: pldA

202. Lysophospholipase L1 (2-acylglycerophosphoethanolamine, n-C16:0) (periplasm)
   1-Acyl-sn-glycero-3-phosphoethanolamine (n-C16:0) + H2O -> sn-Glycero-3-phosphoethanolamine + H+ + Hexadecanoate (n-C16:0)  (periplasm)
   Genes: tesA

203. aldose reductase (acetol)
   NADH + Acetol + H+ -> (R)-Propane-1,2-diol + NAD+  (cytosol)
   Genes: gldA

204. Phospholipase A2 (phosphatidylethanolamine, n-C14:1) (periplasm)
   H2O + phosphatidylethanolamine (ditetradec-7-enoyl, n-C14:1) -> tetradecenoate (n-C14:1) + H+ + 1-Acyl-sn-glycero-3-phosphoethanolamine (n-C14:1)  (periplasm)
   Genes: pldA

205. Lysophospholipase L1 (2-acylglycerophosphoethanolamine, n-C14:1) (periplasm)
   H2O + 1-Acyl-sn-glycero-3-phosphoethanolamine (n-C14:1) -> tetradecenoate (n-C14:1) + sn-Glycero-3-phosphoethanolamine + H+  (periplasm)
   Genes: tesA

206. Phospholipase A2 (phosphatidylethanolamine, n-C18:1) (periplasm)
   phosphatidylethanolamine (dioctadec-11-enoyl, n-C18:1) + H2O -> octadecenoate (n-C18:1) + 1-Acyl-sn-glycero-3-phosphoethanolamine (n-C18:1) + H+  (periplasm)
   Genes: pldA

207. Lysophospholipase L1 (2-acylglycerophosphoethanolamine, n-C18:1) (periplasm)
   H2O + 1-Acyl-sn-glycero-3-phosphoethanolamine (n-C18:1) -> octadecenoate (n-C18:1) + sn-Glycero-3-phosphoethanolamine + H+  (periplasm)
   Genes: tesA

208. phosphatidylglycerol phosphate phosphatase (periplasm, n-C14:0), EC 3.1.3.27
   H2O + Phosphatidylglycerophosphate (didodecanoyl, n-C12:0) -> Phosphate + Phosphatidylglycerol (didodecanoyl, n-C12:0)  (periplasm)
   Genes: pgpA or pgpB

209. phosphatidylglycerol phosphate phosphatase (periplasm, n-C18:1), EC 3.1.3.27
   H2O + Phosphatidylglycerophosphate (dioctadec-11-enoyl, n-C18:1) -> Phosphate + Phosphatidylglycerol (dioctadec-11-enoyl, n-C18:1)  (periplasm)
   Genes: pgpA or pgpB

210. Phospholipase A1 (phosphatidylethanolamine, n-C14:1) (periplasm)
   H2O + phosphatidylethanolamine (ditetradec-7-enoyl, n-C14:1) -> tetradecenoate (n-C14:1) + H+ + 2-Acyl-sn-glycero-3-phosphoethanolamine (n-C14:1)  (periplasm)
   Genes: pldA

211. Lysophospholipase L2 (2-acylglycerophosphoethanolamine, n-C16:0), EC 3.1.1.5
   H2O + 2-Acyl-sn-glycero-3-phosphoethanolamine (n-C16:0) -> Hexadecanoate (n-C16:0) + H+ + sn-Glycero-3-phosphoethanolamine  (cytosol)
   Genes: pldB

212. 2-acyl-glycerophospho-ethanolamine acyltransferase (n-C16:0), EC 2.3.1.40
   ATP + 2-Acyl-sn-glycero-3-phosphoethanolamine (n-C16:0) + Hexadecanoate (n-C16:0) -> Diphosphate + AMP + phosphatidylethanolamine (dihexadecanoyl, n-C16:0)  (cytosol)
   Genes: aas

213. 2-acyl-glycerophospho-glycerol acyltransferase (n-C16:0)
   2-Acyl-sn-glycero-3-phosphoglycerol (n-C16:0) + ATP + Hexadecanoate (n-C16:0) -> Diphosphate + AMP + Phosphatidylglycerol (dihexadecanoyl, n-C16:0)  (cytosol)
   Genes: aas

214. Lysophospholipase L2 (2-acylglycerophosphoglycerol, n-C14:0)
   2-Acyl-sn-glycero-3-phosphoglycerol (n-C14:0) + H2O -> Glycerophosphoglycerol + tetradecanoate (n-C14:0) + H+  (cytosol)
   Genes: pldB

215. Lysophospholipase L2 (2-acylglycerophosphoglycerol, n-C16:0)
   2-Acyl-sn-glycero-3-phosphoglycerol (n-C16:0) + H2O -> Glycerophosphoglycerol + Hexadecanoate (n-C16:0) + H+  (cytosol)
   Genes: pldB

216. Lysophospholipase L2 (2-acylglycerophosphoglycerol, n-C12:0)
   H2O + 2-Acyl-sn-glycero-3-phosphoglycerol (n-C12:0) -> Dodecanoate (n-C12:0) + Glycerophosphoglycerol + H+  (cytosol)
   Genes: pldB

217. 2-acyl-glycerophospho-ethanolamine acyltransferase (n-C12:0)
   ATP + Dodecanoate (n-C12:0) + 2-Acyl-sn-glycero-3-phosphoethanolamine (n-C12:0) -> phosphatidylethanolamine (didodecanoyl, n-C12:0) + AMP + Diphosphate  (cytosol)
   Genes: aas

218. 2-acyl-glycerophospho-glycerol acyltransferase (n-C12:0)
   ATP + Dodecanoate (n-C12:0) + 2-Acyl-sn-glycero-3-phosphoglycerol (n-C12:0) -> Diphosphate + AMP + Phosphatidylglycerol (didodecanoyl, n-C12:0)  (cytosol)
   Genes: aas

219. phosphatidylglycerol phosphate phosphatase (periplasm, n-C16:1), EC 3.1.3.27
   Phosphatidylglycerophosphate (dihexadec-9-enoyl, n-C16:1) + H2O -> Phosphate + Phosphatidylglycerol (dihexadec-9-enoyl, n-C16:1)  (periplasm)
   Genes: pgpA or pgpB

220. Lysophospholipase L2 (2-acylglycerophosphoethanolamine, n-C12:0)
   2-Acyl-sn-glycero-3-phosphoethanolamine (n-C12:0) + H2O -> Dodecanoate (n-C12:0) + H+ + sn-Glycero-3-phosphoethanolamine  (cytosol)
   Genes: pldB

221. Phospholipase A2 (phosphatidylethanolamine, n-C12:0) (periplasm)
   H2O + phosphatidylethanolamine (didodecanoyl, n-C12:0) -> Dodecanoate (n-C12:0) + 1-Acyl-sn-glycero-3-phosphoethanolamine (n-C12:0) + H+  (periplasm)
   Genes: pldA

222. Lysophospholipase L1 (2-acylglycerophosphoethanolamine, n-C12:0) (periplasm)
   1-Acyl-sn-glycero-3-phosphoethanolamine (n-C12:0) + H2O -> Dodecanoate (n-C12:0) + sn-Glycero-3-phosphoethanolamine + H+  (periplasm)
   Genes: tesA

223. Lysophospholipase L2 (2-acylglycerophosphotidate, n-C14:0), EC 3.1.1.5
   2-tetradecanoyl-sn-glycerol 3-phosphate + H2O -> Glycerol 3-phosphate + tetradecanoate (n-C14:0) + 2 H+  (cytosol)
   Genes: pldB

224. Lysophospholipase L2 (2-acylglycerophosphotidate, n-C16:0), EC 3.1.1.5
   2-hexadecanoyl-sn-glycerol 3-phosphate + H2O -> Glycerol 3-phosphate + Hexadecanoate (n-C16:0) + 2 H+  (cytosol)
   Genes: pldB

225. Lysophospholipase L2 (2-acylglycerophosphotidate, n-C16:1)
   2-hexadec-9-enoyl-sn-glycerol 3-phosphate + H2O -> Hexadecenoate (n-C16:1) + Glycerol 3-phosphate + 2 H+  (cytosol)
   Genes: pldB

226. Lysophospholipase L2 (2-acylglycerophosphotidate, n-C18:0), EC 3.1.1.5
   H2O + 2-octadecanoyl-sn-glycerol 3-phosphate -> Glycerol 3-phosphate + 2 H+ + octadecanoate (n-C18:0)  (cytosol)
   Genes: pldB

227. Lysophospholipase L2 (2-acylglycerophosphotidate, n-C18:1)
   H2O + 2-octadec-11-enoyl-sn-glycerol 3-phosphate -> 2 H+ + octadecenoate (n-C18:1) + Glycerol 3-phosphate  (cytosol)
   Genes: pldB

228. Lysophospholipase L2 (2-acylglycerophosphotidate, n-C12:0), EC 3.1.1.5
   2-dodecanoyl-sn-glycerol 3-phosphate + H2O -> Dodecanoate (n-C12:0) + Glycerol 3-phosphate + 2 H+  (cytosol)
   Genes: pldB

229. Phospholipase A2 (phosphatidylethanolamine, n-C16:1) (periplasm)
   H2O + phosphatidylethanolamine (dihexadec-9enoyl, n-C16:1) -> 1-Acyl-sn-glycero-3-phosphoethanolamine (n-C16:1) + Hexadecenoate (n-C16:1) + H+  (periplasm)
   Genes: pldA

230. Lysophospholipase L1 (2-acylglycerophosphoethanolamine, n-C16:1) (periplasm)
   1-Acyl-sn-glycero-3-phosphoethanolamine (n-C16:1) + H2O -> Hexadecenoate (n-C16:1) + sn-Glycero-3-phosphoethanolamine + H+  (periplasm)
   Genes: tesA

231. Phospholipase A2 (phosphatidylethanolamine, n-C18:0) (periplasm)
   phosphatidylethanolamine (dioctadecanoyl, n-C18:0) + H2O -> 1-Acyl-sn-glycero-3-phosphoethanolamine (n-C18:0) + octadecanoate (n-C18:0) + H+  (periplasm)
   Genes: pldA

232. Lysophospholipase L1 (2-acylglycerophosphoethanolamine, n-C18:0) (periplasm)
   1-Acyl-sn-glycero-3-phosphoethanolamine (n-C18:0) + H2O -> octadecanoate (n-C18:0) + sn-Glycero-3-phosphoethanolamine + H+  (periplasm)
   Genes: tesA

233. acyl-(acyl carrier protein):phosphate acyltransferase (C14:1)
   cis-tetradec-7-enoyl-[acyl-carrier protein] (n-C14:1) + Phosphate + H+ -> Tetradecanoyl-phosphate (n-C14:1) + acyl carrier protein  (cytosol)
   Genes: acpP and plsX

234. acylphosphatase (C14:1)
   Tetradecanoyl-phosphate (n-C14:1) + H2O -> Phosphate + 2 H+ + tetradecenoate (n-C14:1)  (cytosol)
   Genes: yccX

235. acyl-(acyl carrier protein):phosphate acyltransferase (C16:1)
   H+ + Phosphate + cis-hexadec-9-enoyl-[acyl-carrier protein] (n-C16:1) -> Hexadecanoyl-phosphate (n-C16:1) + acyl carrier protein  (cytosol)
   Genes: acpP and plsX

236. acylphosphatase (C16:1)
   Hexadecanoyl-phosphate (n-C16:1) + H2O -> Hexadecenoate (n-C16:1) + Phosphate + 2 H+  (cytosol)
   Genes: yccX

237. acyl-(acyl carrier protein):phosphate acyltransferase (C18:0)
   Octadecanoyl-ACP (n-C18:0ACP) + Phosphate + H+ -> Octadecanoyl-phosphate (n-C18:0) + acyl carrier protein  (cytosol)
   Genes: acpP and plsX

238. acylphosphatase (C18:0)
   H2O + Octadecanoyl-phosphate (n-C18:0) -> Phosphate + 2 H+ + octadecanoate (n-C18:0)  (cytosol)
   Genes: yccX

239. acyl-(acyl carrier protein):phosphate acyltransferase (C12:0)
   H+ + Phosphate + Dodecanoyl-ACP (n-C12:0ACP) -> Dodecanoly-phosphate (n-C12:0) + acyl carrier protein  (cytosol)
   Genes: acpP and plsX

240. acylphosphatase (C12:0)
   Dodecanoly-phosphate (n-C12:0) + H2O -> Dodecanoate (n-C12:0) + Phosphate + 2 H+  (cytosol)
   Genes: yccX

241. acyl-(acyl carrier protein):phosphate acyltransferase (C16:0)
   H+ + Phosphate + Palmitoyl-ACP (n-C16:0ACP) -> acyl carrier protein + Hexadecanoyl-phosphate (n-C16:0)  (cytosol)
   Genes: acpP and plsX

242. acylphosphatase (C16:0)
   H2O + Hexadecanoyl-phosphate (n-C16:0) -> Phosphate + Hexadecanoate (n-C16:0) + 2 H+  (cytosol)
   Genes: yccX

243. acyl-(acyl carrier protein):phosphate acyltransferase (C18:1)
   cis-octadec-11-enoyl-[acyl-carrier protein] (n-C18:1) + Phosphate + H+ -> acyl carrier protein + Octadecanoyl-phosphate (n-C18:1)  (cytosol)
   Genes: acpP and plsX

244. acylphosphatase (C18:1)
   H2O + Octadecanoyl-phosphate (n-C18:1) -> octadecenoate (n-C18:1) + Phosphate + 2 H+  (cytosol)
   Genes: yccX

245. acyl-(acyl carrier protein):phosphate acyltransferase (C14:0)
   Phosphate + Myristoyl-ACP (n-C14:0ACP) + H+ -> Tetradecanoyl-phosphate (n-C14:0) + acyl carrier protein  (cytosol)
   Genes: acpP and plsX

246. acylphosphatase (C14:0)
   Tetradecanoyl-phosphate (n-C14:0) + H2O -> Phosphate + tetradecanoate (n-C14:0) + 2 H+  (cytosol)
   Genes: yccX

Subsystem: Glycerophospholipid Metabolism